One subsystem of AGORA2 Escherichia coli KTE99, a genome-scale metabolic model of Escherichia coli KTE99, version 2.01: 18 reactions and 28 genes.

reaction | equation | compartment | EC | gene rule | PMID
5-Hydroxy-L-Tryptophan Decarboxy-Lyase | 5-hydroxy-L-tryptophan + H+ -> CO2 + Serotonin | cytosol | 4.1.1.28 | WI3_RS02805 or WP_001005579.1 | -
5-Hydroxykynurenamine Decarboxy-Lyase | 5-hydroxykynurenine + H+ -> 5-Hydroxykynurenamine + CO2 | cytosol | 4.1.1.28 | WP_001005579.1 or WI3_RS02805 | -
Acetyl Coenzyme A C-Acetyltransferase | 2 Acetyl-CoA <-> Acetoacetyl-CoA + CoA | cytosol | 2.3.1.9 | (WP_000531944.1 or WI3_RS11260 or WP_000438745.1 or WI3_RS03365) or (WI3_RS03365 or WP_000786563.1 or WI3_RS11260 or WP_000656011.1 or WI3_RS09045 or WI3_RS12040) | -
anthranilate synthase | chorismate + L-glutamine -> anthranilate + L-glutamate + H+ + Pyruvate | cytosol | 4.1.3.27 | 1169371.3.1381_2_5.peg or 1169371.3.1382_1.peg | -
anthranilate phosphoribosyltransferase | anthranilate + 5-Phospho-alpha-D-ribose 1-diphosphate -> Diphosphate + N-(5-Phospho-D-ribosyl)anthranilate | cytosol | 2.4.2.18 | 1169371.3.1381_2_5.peg | -
phosphoribosylanthranilate isomerase | N-(5-Phospho-D-ribosyl)anthranilate <-> 1-(2-Carboxyphenylamino)-1-deoxy-D-ribulose 5-phosphate | cytosol | 5.3.1.24 | 1169371.3.1380_9_6.peg | -
indole-3-glycerol-phosphate synthase | 1-(2-Carboxyphenylamino)-1-deoxy-D-ribulose 5-phosphate + H+ -> C-(3-Indolyl)-glycerol 3-phosphate + CO2 + H2O | cytosol | 4.1.1.48 | 1169371.3.1380_9_6.peg | -
tryptophan synthase (indoleglycerol phosphate) | C-(3-Indolyl)-glycerol 3-phosphate + L-serine -> Glyceraldehyde 3-phosphate + H2O + L-tryptophan | cytosol | 4.2.1.20 | 1169371.3.1378_10.peg or 1169371.3.1379_11.peg | -
(1S,2R)-1-C-(indol-3-yl)glycerol 3-phosphate | C-(3-Indolyl)-glycerol 3-phosphate <-> Glyceraldehyde 3-phosphate + Indole | cytosol | 4.2.1.20 | (WI3_RS16730 and WI3_RS16735) or WI3_RS21010 | -
tryptophan synthase (indole) | Indole + L-serine -> H2O + L-tryptophan | cytosol | 4.2.1.122, 4.2.1.20 | (WI3_RS16735 and WI3_RS16730) or WI3_RS21010 | -
L-Tryptophan Decarboxy-Lyase | H+ + L-tryptophan -> CO2 + Tryptamine | cytosol | 4.1.1.28 | WP_001005579.1 or WI3_RS02805 | -
Tryptophan 2-monooxygenase | O2 + L-tryptophan -> CO2 + H2O + Indole-3-acetamide | cytosol | 1.13.12.3 | - | -
Tryptophanase (L-tryptophan) irreversible | H2O + L-tryptophan -> Indole + Ammonium + Pyruvate | cytosol | - | - | -
anthranilate synthase 2 | chorismate + Ammonium -> anthranilate + H2O + H+ + Pyruvate | cytosol | 4.1.3.27 | (WI3_RS16720 and WI3_RS16715) or (WP_000052186.1 or WI3_RS21185) | -
5-(2-Formylethyl)-4,6-dihydroxypicolinate: NADP+ Oxidoreductase | 5-(beta-Formylethyl)-4,6-dihydroxypicolinate + H2O + NADP+ <-> 5-(beta-Carboxyethyl)-4,6-dihydroxypicolinate + 2 H+ + NADPH | cytosol | - | WI3_RS05695 or WP_000799949.1 or WP_001289179.1 | -
5-(2-Formylethyl)-4,6-dihydroxypicolinate: NAD+ Oxidoreductase | 5-(beta-Formylethyl)-4,6-dihydroxypicolinate + H2O + NAD+ <-> 5-(beta-Carboxyethyl)-4,6-dihydroxypicolinate + 2 H+ + NADH | cytosol | - | WP_001289179.1 or WP_000799949.1 or WI3_RS05695 | -
Catalase | 2 3-hydroxyanthranilate + 4 O2 -> Cinnavalininate + 2 Hydrogen peroxide + 4 H+ + 2 superoxide | cytosol | 1.11.1.6 | WI3_RS14920 or WI3_RS02870 | -
Picolinic Acid Decarboxylase | cis,cis-2-amino-3-(3-oxoprop-1-enyl)but-2-enedioate + H+ -> 2-aminomuconate 6-semialdehyde(1-) + CO2 | cytosol | 4.1.1.45 | WP_001304925.1 | -

Subsystem: Tryptophan metabolism